Arginine and proline metabolism in Bacillus subtilis subsp. subtilis str. 168
Subsystem of PaL2_transposed_filled_constrained (YahyaFarooqi/AntiGEM), a genome-scale metabolic model of Bacillus subtilis subsp. subtilis str. 168. It holds 10 reactions and 15 genes.
The model file names no subsystems; reactions are grouped by the subsystem or pathway that their identifiers have in BiGG, VMH, KEGG or MetaCyc, so a group may be only a fragment of its pathway.

1. Acetylglutamate kinase (ACGK), EC 2.7.2.8
   N-Acetyl-L-glutamate + ATP -> N-Acetyl-L-glutamyl 5-phosphate + ADP  (cytosol)
   Genes: argB [BSU11210]

2. N-acetyl-g-glutamyl-phosphate reductase (AGPR), EC 1.2.1.38
   N-Acetyl-L-glutamyl 5-phosphate + H+ + NADPH -> N-Acetyl-L-glutamate 5-semialdehyde + NADP+ + Phosphate  (cytosol)
   Genes: argC [BSU11190]

3. Acetylornithine transaminase (ACOTA), EC 2.6.1.11
   N-Acetyl-L-glutamate 5-semialdehyde + L-Glutamate -> N2-Acetyl-L-ornithine + 2-Oxoglutarate  (cytosol)
   Genes: argD [BSU11220]

4. Argininosuccinate synthase (ARGSS), EC 6.3.4.5
   L-Aspartate + ATP + L-Citrulline -> AMP + N(omega)-(L-Arginino)succinate + H+ + Diphosphate  (cytosol)
   Genes: argG [BSU29450]

5. Argininosuccinate lyase (ARGSL), EC 4.3.2.1
   N(omega)-(L-Arginino)succinate -> L-Arginine + Fumarate  (cytosol)
   Genes: argH [BSU29440]

6. Carbamoyl-phosphate synthase (glutamine-hydrolysing) (CBPS), EC 6.3.5.5
   2 ATP + L-Glutamine + H2O + Bicarbonate -> 2 ADP + Carbamoyl phosphate + L-Glutamate + 2 H+ + Phosphate  (cytosol)
   Genes: (carA [BSU11230] and carB [BSU11240]) or (pyrAA [BSU15510] and pyrAB [BSU15520])

7. Glutamate 5-kinase (GLU5K), EC 2.7.2.11
   ATP + L-Glutamate -> ADP + L-Glutamate 5-phosphate  (cytosol)
   Genes: proB [BSU13120] or proJ [BSU18470]

8. Glutamate-5-semialdehyde dehydrogenase (G5SD), EC 1.2.1.41
   L-Glutamate 5-phosphate + H+ + NADPH -> L-Glutamate 5-semialdehyde + NADP+ + Phosphate  (cytosol)
   Genes: proA [BSU13130]

9. L-glutamate 5-semialdehyde dehydratase (spontaneous) (G5SADs)
   L-Glutamate 5-semialdehyde -> 1-Pyrroline-5-carboxylate + H2O + H+  (cytosol)

10. Pyrroline-5-carboxylate reductase (P5CR), EC 1.5.1.2
   1-Pyrroline-5-carboxylate + 2 H+ + NADPH -> NADP+ + L-Proline  (cytosol)
   Genes: proCC [BSU12910] or proH [BSU18480] or proI [BSU23800]

Genes: argB, argD, argH, argG, argC, carA, carB, pyrAA, pyrAB, proA, proB, proJ, proCC, proH, proI